One subsystem of Arnold2014_fum2_Cntl_Loopless_100220 (HAHerrmann/FluxSamplingCol0Fum2), a genome-scale metabolic model of Arabidopsis thaliana: 3 reactions and 10 genes.

1. Suc synthase, EC 2.4.1.13
   Sucrose + Uridine diphosphate <-> UDP-Glucose + Fructose  (cytosol)
   Genes: 4*(SUS1 or SUS2 or SUS4)

2. Fructokinase, EC 2.7.1.4
   Fructose + ATP -> ADP + H+, proton + Fructose 6-phosphate  (cytosol)
   Genes: FLN1 or HXK2 or AT2G31390 or AT3G59480 Closed in the default model.

3. Fructofuranosidase, EC 3.2.1.26
   Sucrose + H2O, water -> Glucose + Fructose  (cytosol)
   Genes: CINV1 or CINV2

Genes: 4*, SUS1, SUS2, SUS4, CINV1, CINV2, FLN1, HXK2, AT2G31390, AT3G59480

Subsystem: sucrose degradation